Methane metabolism in Prevotella sp. CAG:520 (metagenomic species pangenome msp_0123)
Subsystem of Gut microbiome atlas model msp_0123, a genome-scale metabolic model of Prevotella sp. CAG:520 (metagenomic species pangenome msp_0123). It holds 6 reactions.
The model file names no subsystems; reactions are grouped by the subsystem or pathway that their identifiers have in BiGG, VMH, KEGG or MetaCyc, so a group may be only a fragment of its pathway.

1. rxn03644, EC 5.-.-.-
   D-arabino-6-Phospho-hex-3-ulose <=> D-fructose-6-phosphate  (cytosol)

2. ATP:D-fructose-6-phosphate 1-phosphotransferase, EC 2.7.1.11
   ATP + D-fructose-6-phosphate => ADP + D-fructose-1,6-bisphosphate  (cytosol)

3. D-Fructose-1,6-bisphosphate 1-phosphohydrolase, EC 3.1.3.11
   H2O + D-fructose-1,6-bisphosphate => Phosphate + H+ + D-fructose-6-phosphate  (cytosol)

4. D-Fructose-1,6-bisphosphate D-glyceraldehyde-3-phosphate-lyase, EC 4.1.2.13
   D-fructose-1,6-bisphosphate <=> Glycerone-phosphate + Glyceraldehyde3-phosphate  (cytosol)

5. S-(hydroxymethyl)glutathione dehydrogenase, EC 1.1.1.284
   NAD + S-(Hydroxymethyl)glutathione => NADH + H+ + S-Formylglutathione  (cytosol)

6. rxn07849, EC 1.2.99.5
   H2O + Formylmethanofuran <=> Formate + Methanofuran  (cytosol)